One subsystem of Path2Models BMID000000141881, a genome-scale metabolic model of Brucella abortus biovar 1 (strain 9-941): 1 reaction and 1 gene.
The model assigns no subsystems; reactions are grouped by the KEGG pathway of their KEGG reaction, so a group may be only a fragment of its pathway. Arrows are two-way because the pipeline did not curate directions.

1. delta2-isopentenyl-diphosphate:tRNA isopentenyltransferase, EC 2.5.1.75, 2.5.1.8
   Dimethylallyl diphosphate + polynucleotide ⇌ diphosphate(3-) + tRNA containing 6-isopentenyladenosine  (intracellular)
   Genes: BruAb1_1386
   KEGG R01122

Subsystem: Zeatin biosynthesis